One subsystem of AGORA2 Acinetobacter baumannii 6013150, a genome-scale metabolic model of Acinetobacter baumannii 6013150, version 2.01: 3 reactions and 3 genes.

1. 6, 7-Dihydropteridine Reductase, EC 1.5.1.34
   6,7-dihydrobiopterin + H+ + NADH → NAD+ + 5,6,7,8-tetrahydrobiopterin  (cytosol)
   Genes: Acinetobacter_baumannii_6013150__.RAST.CDS.2220 or Acinetobacter_baumannii_6013150__.RAST.CDS.3791

2. GTP Cyclohydrolase I, EC 3.5.4.16
   GTP + H2O → 7,8-dihydroneopterin 3-triphosphate(4-) + Formate + H+  (cytosol)
   Genes: Acinetobacter_baumannii_6013150__.RAST.CDS.615

3. NADPH:6, 7-Dihydropteridine Oxidoreductase Ec:1.5.1.34
   6,7-dihydrobiopterin + H+ + NADPH → NADP+ + 5,6,7,8-tetrahydrobiopterin  (cytosol)
   Genes: Acinetobacter_baumannii_6013150__.RAST.CDS.2220 or Acinetobacter_baumannii_6013150__.RAST.CDS.3791

Genes: Acinetobacter_baumannii_6013150__.RAST.CDS.2220, Acinetobacter_baumannii_6013150__.RAST.CDS.3791, Acinetobacter_baumannii_6013150__.RAST.CDS.615

Subsystem: Tetrahydrobiopterin metabolism